Exchange and demand reactions in Bifidobacterium coryneforme LMG18911
Subsystem of EMBL GEMs Bifidobacterium coryneforme LMG18911, a genome-scale metabolic model of Bifidobacterium coryneforme LMG18911. It holds 119 reactions.

Boundary reactions, extracellular space, both ways: (S)-Propane-1,2-diol; D-Glucose; H2O; Meso-2,6-Diaminoheptanedioate; H+; 2-Phosphoglycolate; L-Leucine; L-alanine-D-glutamate-meso-2,6-diaminoheptanedioate; L-Alanine; Chloride; L-alanine-D-glutamate-meso-2,6-diaminoheptanedioate-D-alanine; 5-Dehydro-D-gluconate; Dextrin; L-Arabinose; L Arabinitol; 4-Aminobutanoate; Acetaldehyde; N-Acetyl-D-glucosamine; Phosphate; Riboflavin; R Acetoin; Adenosine; Ammonium; D-Alanyl-D-alanine; L-Cysteine; D-Alanine; L-Glutamine; Glycine; L-Serine; L-Arginine; Cys-Gly; Maltose; N-Acetyl-D-glucosamine(anhydrous)N-Acetylmuramic acid; D Arabinose; Fe3+; L-Lysine; Ornithine; L-Ascorbate; L-Phenylalanine; Potassium; L-Proline; Beta-Alanine; Calcium; Cellulose (n=6 repeating units); Citrate; Magnesium; Mn2+; Co2+; Zinc; Succinate; Formate; CO2; Coenzyme A; Cu2+; O2; L-Glutamate; Diacetyl; D-Serine; Formaldehyde; Fe2+; Folate; D-Fructose; Fructoselysine; Fumarate; D-Galactose; D-Gluconate; Beta-1,3/1,4-glucan (Barley, n=6, Glc beta1->3,4 Glc); Beta-1,3/1,4-glucan (Barley, n=4, Glc beta1->3,4 Glc); D-Glyceraldehyde; Glycine betaine; Glycolate; Glycerol; Guanine; Hydrogen sulfide; L-Histidine; 4-Hydroxyphenylacetate; Hypoxanthine; L-Idonate; L-Isoleucine; Myo-Inositol; Alpha L Arabinan; Lactose; Laminaribiose; Maltoheptaose; Two linked disacharide pentapeptide murein units (uncrosslinked, middle of chain); Two disacharide linked murein units, pentapeptide crosslinked tetrapeptide (A2pm->D-ala) (middle of chain); Two disacharide linked murein units, pentapeptide corsslinked tripeptide (A2pm->A2pm) (middle of chain); Three linked disacharide pentapeptide murein units (uncrosslinked, middle of chain); Three disacharide linked murein units (pentapeptide crosslinked tetrapeptide (A2pm->D-ala) tetrapeptide corsslinked tetrapeptide (A2pm->D-ala)) (middle of chain); L-Methionine; Undecaprenyl-diphospho-N-acetylmuramoyl-(N-acetylglucosamine)-L-ala-D-glu-meso-2,6-diaminopimeloyl-D-ala-D-ala; Undecaprenyl diphosphate; Methanesulfonate; Nicotinate; Nitrite; Nitrate; Uridine; Undecaprenyl diphosphate galactose-rhamnose-mannose-abequose-acetyl; O-Phospho-L-serine; Putrescine; Pyridoxine; Sulfate; L-Tryptophan; L-Tyrosine; L-Valine; Raffinose; Urea; D-Sorbitol; Sucrose; Thiamin; Uracil; Xanthine; Xanthosine; Xylan (4 backbone units, 1 glcur side chain); Xylotriose; D-Xylose; Xylobiose.
Boundary reactions, cytosol, leaves the system: 2-Octaprenyl-6-hydroxyphenol; (2R,4S)-2-methyl-2,3,3,4-tetrahydroxytetrahydrofuran.